AGORA2 Lactococcus garvieae UNIUD074: Glyoxylate and dicarboxylate metabolism
Organism: Lactococcus garvieae UNIUD074
4 reactions and 4 genes.
Reactions are grouped by the subsystem they have in other AGORA2 strains.

- 2-Hydroxy-3-oxoadipate + CO2 <-> 2-Oxoglutarate + glyoxylate + H+ in the cytoplasm. 2-Hydroxy-3-oxoadipate glyoxylate-lyase (carboxylating), encoded by GEQ_RS0107265.
- 2-Hydroxy-3-oxopropanoate + H+ + NADH -> D-glycerate + NAD+ in the cytoplasm. tartronate semialdehyde reductase irreversible, encoded by GEQ_RS0103525 or GEQ_RS0103525.
- ATP + D-glycerate -> D-Glycerate 2-phosphate + ADP + H+ in the cytoplasm. Glycerate Kinase (EC 2.7.1.165, 2.7.1.31), encoded by GEQ_RS0103200 or WP_019299113.1.
- 2-Hydroxy-3-oxopropanoate + H+ + NADPH <-> D-glycerate + NADP+ in the cytoplasm. tartronate semialdehyde reductase, NADP (EC 1.1.1.60), encoded by GEQ_RS0103525 or GEQ_RS0103525.

Genes: GEQ_RS0107265, GEQ_RS0103200, WP_019299113.1, GEQ_RS0103525